Generic genome-scale metabolic model of Homo sapiens (QuantitativeBiology/ai-hackathon-humangem): Vitamin B6 metabolism
Organism: Homo sapiens
11 reactions and 7 genes.

1. pyridoxal-5'-phosphate phosphohydrolase, EC 3.1.3.74
   H2O + pyridoxal-phosphate → Pi + pyridoxal  (cytosol)
   Genes: SH3BP1 or PHOSPHO2 or KLHL23 or PDXP
   Evidence: PMID 1322411, 14522954
   Rhea 20533; KEGG R00173; MetaNetX MNXR103368

2. ATP:pyridoxal 5'-phosphotransferase, EC 2.7.1.35
   ATP + pyridoxal → ADP + H+ + pyridoxal-phosphate  (cytosol)
   Genes: PDXK
   Evidence: PMID 6088736
   Rhea 10224; KEGG R00174; MetaNetX MNXR103361

3. pyridoxine:oxygen oxidoreductase (deaminating), EC 1.1.3.12, 1.4.3.5
   H2O2 + pyridoxal ⇌ O2 + pyridoxine  (cytosol)
   Genes: PNPO
   Evidence: PMID 6088736, 9601034
   Rhea 15036, 15033; KEGG R01711; MetaNetX MNXR103363

4. ATP:pyridoxine 5'-phosphotransferase, EC 2.7.1.35
   ATP + pyridoxine → ADP + H+ + pyridoxine-phosphate  (cytosol)
   Genes: PDXK
   Evidence: PMID 6088736
   Rhea 25108; KEGG R01909; MetaNetX MNXR103362

5. pyridoxine 5'-phosphate:oxygen oxidoreductase, EC 1.4.3.5
   O2 + pyridoxine-phosphate → H2O2 + pyridoxal-phosphate  (cytosol)
   Genes: PNPO
   Evidence: PMID 6088736, 9601034
   Rhea 15149; KEGG R00278; MetaNetX MNXR102438

6. pyridoxine-5'-phosphate phosphohydrolase, EC 3.1.3.74
   H2O + pyridoxine-phosphate → Pi + pyridoxine  (cytosol)
   Genes: PHOSPHO2 or PDXP
   Rhea 25112; KEGG R01911; MetaNetX MNXR102440

7. pyridoxal:oxygen 4-oxidoreductase, EC 1.2.3.1
   H2O + O2 + pyridoxal → 4-pyridoxate + H2O2  (cytosol)
   Genes: AOX1
   Rhea 23724; KEGG R01709; MetaNetX MNXR103360

8. ATP:pyridoxal 5'-phosphotransferase, EC 2.7.1.35
   ATP + pyridoxamine → ADP + H+ + pyridoxamine-phosphate  (cytosol)
   Genes: PDXK
   Evidence: PMID 6088736
   Rhea 25104; KEGG R02493; MetaNetX MNXR103357

9. pyridoxamine-5'-phosphate:oxygen oxidoreductase (deaminating), EC 1.4.3.5
   H2O + O2 + pyridoxamine-phosphate → H+ + H2O2 + NH3 + pyridoxal-phosphate  (cytosol)
   Genes: PNPO
   Evidence: PMID 6088736, 9601034
   Rhea 15817; KEGG R00277; MetaNetX MNXR103355

10. pyridoxamine-5'-phosphate phosphohydrolase, EC 3.1.3.74
   H2O + pyridoxamine-phosphate → Pi + pyridoxamine  (cytosol)
   Genes: PHOSPHO2 or PDXP
   Rhea 25135; KEGG R02494; MetaNetX MNXR100763

11. pyridoxamine:oxygen oxidoreductase (deaminating), EC 1.4.3.5
   H2O + O2 + pyridoxamine → H+ + H2O2 + NH3 + pyridoxal  (cytosol)
   Genes: PNPO
   Evidence: PMID 6088736, 9601034
   Rhea 30775; KEGG R01710; MetaNetX MNXR103367